Benzoate degradation in Klebsiella pneumoniae UHKPC01
Subsystem of AGORA2 Klebsiella pneumoniae UHKPC01, a genome-scale metabolic model of Klebsiella pneumoniae UHKPC01, version 2.01. It holds 19 reactions and 27 genes.
Reactions are grouped by the subsystem they have in other AGORA2 strains.

1. 2-Oxo-2,5-dihydrofuran-5-acetate delta3-delat2-isomerase (25K5O2AI), EC 5.3.3.4
   Muconolactone ⇌ 5-Oxo-4,5-dihydrofuran-2-acetate  (cytoplasm)
   Genes: HK56_RS05295

2. 3-oxoadipate enol-lactone hydrolase (OXOAEL), EC 3.1.1.24
   5-Oxo-4,5-dihydrofuran-2-acetate + H2O → 3-Oxoadipate + H+  (cytoplasm)
   Genes: HK56_RS00845

3. 4-oxalocrotonate tautomerase (2HMCOXT), EC 5.3.2.6
   2-Hydroxymuconate ⇌ 4-Oxalocrotonate  (cytoplasm)
   Genes: HK56_RS19115

4. protocatechuate 3,4-dioxygenase (34DCCBR), EC 1.13.11.3
   Protocatechuate + O2 → 3-Carboxy-cis,cis-muconate + 2 H+  (cytoplasm)
   Genes: HK56_RS05680 or HK56_RS05675

5. 2-Carboxy-2,5-dihydro-5-oxofuran-2-acetate lyase (decyclizing) (PCAB), EC 5.5.1.2
   2-Carboxy-2,5-dihydro-5-oxofuran-2-acetate ⇌ 3-Carboxy-cis,cis-muconate + H+  (cytoplasm)
   Genes: HK56_RS00850 or WP_071532361.1

6. benzoate 1,2-dioxygenase (BZ12DOX), EC 1.14.12.10
   benzoate + H+ + NADH + O2 → cis-1,2-dihydroxycyclohexa-3,5-diene-1-carboxylate + NAD+  (cytoplasm)
   Genes: HK56_RS05280 or HK56_RS05285 or WP_004151769.1

7. 1,2-dihydrodihydroxybenzoate dehydrogenase (BZDIOLDH), EC 1.3.1.25
   cis-1,2-dihydroxycyclohexa-3,5-diene-1-carboxylate + NAD+ → Catechol + CO2 + H+ + NADH  (cytoplasm)
   Genes: HK56_RS05270 or WP_002893888.1

8. catechol 1,2-dioxygenase (CATDOX), EC 1.13.11.1
   Catechol + O2 → cis,cis-Muconate + H+  (cytoplasm)
   Genes: HK56_RS05290 or WP_002906469.1 or WP_002906469.1 or HK56_RS05290

9. muconate cycloisomerase (MUCCYCI), EC 5.5.1.1
   cis,cis-Muconate + H+ ⇌ mucolactone  (cytoplasm)
   Genes: WP_004151233.1 or HK56_RS05300

10. Benzoate 1,2-dioxygenase, NADP (BZ12DOXy), EC 1.14.12.10
   benzoate + H+ + NADPH + O2 → cis-1,2-dihydroxycyclohexa-3,5-diene-1-carboxylate + NADP+  (cytoplasm)
   Genes: HK56_RS05280 or HK56_RS05285 or WP_004151769.1

11. benzoate 1,2-dioxygenase (BZDOG)
   H+ + NADH + O2 + Toluate → cis-1,2-Dihydroxy-4-methylcyclohexa-3,5-diene-1-carboxylate + NAD+  (cytoplasm)
   Genes: HK56_RS06880

12. benzoylformate carboxy-lyase (BZLFCL)
   Benzoylformate + H+ ⇌ Benzaldehyde + CO2  (cytoplasm)
   Genes: HK56_RS10860 or HK56_RS06870

13. benzoate,NADH:oxygen oxidoreductase (1,2-hydroxylating) (BZOR)
   benzoate + H+ + NADH + O2 → 1,2-Dihydroxycyclohexa-3,5-diene-1-carboxylate + NAD+  (cytoplasm)
   Genes: WP_004151769.1

14. benzoate 1,2-dioxygenase (BZT12DOG)
   H+ + m-toluate + NADH + O2 → 1,6-Dihydroxy-5-methylcyclohexa-2,4-dienecarboxylate + NAD+  (cytoplasm)
   Genes: HK56_RS06880

15. 4-Carboxy-2-hydroxymuconate semialdehyde Hydrolase (CHMSAH)
   4-Carboxy-2-hydroxymuconate semialdehyde + H2O ⇌ 4-Carboxy-2-oxo-4-pentenoate + Formate + H+  (cytoplasm)
   Genes: HK56_RS11955

16. 4-carboxymuconolactone decarboxylase (CMLDC), EC 4.1.1.44
   2-Carboxy-2,5-dihydro-5-oxofuran-2-acetate + H+ → 5-Oxo-4,5-dihydrofuran-2-acetate + CO2  (cytoplasm)
   Genes: HK56_RS00840 or HK56_RS22035 or WP_002882947.1 or HK56_RS23670 or HK56_RS26695 or WP_002916291.1 or WP_004143067.1

17. catechol:oxygen 1,2-oxidoreductase (CTCHLOOR)
   3-Chlorocatechol + O2 ⇌ 2-Chloro-cis,cis-muconate + 2 H+  (cytoplasm)
   Genes: WP_002906469.1 or HK56_RS05290

18. catechol:oxygen 1,2-oxidoreductase (CTCHLOR)
   O2 + 3,4,6-Trichlorocatechol ⇌ 2 H+ + 2,3,5-Trichloro-cis,cis-muconate  (cytoplasm)
   Genes: WP_002906469.1 or HK56_RS05290

19. catechol 1,2-dioxygenase (CTCLDO)
   4-Chlorocatechol + O2 ⇌ 3-Chloro-cis,cis-muconate + 2 H+  (cytoplasm)
   Genes: HK56_RS05290 or WP_002906469.1